One subsystem of 702439.159 (emmamglass/PATHGENN), a genome-scale metabolic model of Prevotella nigrescens F0103: 6 reactions and 9 genes.
The model file names no subsystems; reactions are grouped by the subsystem or pathway that their identifiers have in BiGG, VMH, KEGG or MetaCyc, so a group may be only a fragment of its pathway.
Gene identifiers with a prefix, such as dsa:Desal_3000, appear to be sequence matches in KEGG and can belong to other species.

- (R)-S-Lactoylglutathione + H2O <=> GSH + D-Lactate + H+ in the cytosol. Glyoxalase Ii (EC 3.1.2.6), encoded by dsa:Desal_3000 or bfm:BP422_09340 or pit:PIN17_0304 or fad:CDH04_07855.
- NADP + L-Malate <=> NADPH + CO2 + Pyruvate in the cytosol. Malate Dehydrogenase (Oxaloacetate Decarboxylating) (Nadp+) (EC 1.1.1.40), encoded by pit:PIN17_0158.
- NTP + Pyruvate <=> NDP + Phosphoenolpyruvate + H+ in the cytosol. NTP:pyruvate O2-phosphotransferase (EC 2.7.1.40), encoded by pit:PIN17_A1358.
- O2 + Phosphate + Pyruvate + H+ => Acetylphosphate + CO2 + H2O2 in the cytosol. Pyruvate:oxygen 2-oxidoreductase (phosphorylating) (EC 1.2.3.3), encoded by vbs:EGM51_17555.
- CoA + Pyruvate <=> Acetyl-CoA + Formate in the cytosol. Pyruvate Formate Lyase (EC 2.3.1.54), encoded by pit:PIN17_0386.
- ATP + Phosphate + Pyruvate => PPi + AMP + Phosphoenolpyruvate + 2 H+ in the cytosol. Ppdk (EC 2.7.9.1), encoded by pit:PIN17_A1514.

Genes: dsa:Desal_3000, bfm:BP422_09340, pit:PIN17_0304, fad:CDH04_07855, pit:PIN17_A1358, vbs:EGM51_17555, pit:PIN17_0386, pit:PIN17_0158, pit:PIN17_A1514

Subsystem: Pyruvate metabolism